Citric acid cycle in Enterococcus faecalis B1623
Subsystem of AGORA2 Enterococcus faecalis B1623, a genome-scale metabolic model of Enterococcus faecalis B1623, version 2.01. It holds 4 reactions and 6 genes.

1. Citrate Lyase (CITL), EC 4.1.3.6
   Citrate => Acetate + Oxaloacetate  (cytosol)
   Genes: S9C_RS06435 or S9C_RS06430 or S9C_RS06440
   Rhea 10763; KEGG R00362; MetaNetX MNXR96731

2. Malate Dehydrogenase (MDH), EC 1.1.1.299, 1.1.1.37
   L-malate + NAD+ <=> H+ + NADH + Oxaloacetate  (cytosol)
   Genes: 1157347.3.1058_38.peg or 1157347.3.673_38.peg
   Rhea 21435; KEGG R00342; MetaNetX MNXR101439

3. fumarate reductase (FRD7), EC 1.3.99.1
   Fumarate + Ubiquinol-8 => Ubiquinone-8 + Succinate  (cytosol)

4. succinate dehydrogenase (SUCD1), EC 1.3.5.2
   FAD + Succinate <=> FADH2 + Fumarate  (cytosol)
   Genes: S9C_RS18190
   MetaNetX MNXR82874